One subsystem of Lachnobacterium_bovis_NK4B19_[LacbovNK4B19_FD]-draft (thh32/MiMiC2), a genome-scale metabolic model of Lachnobacterium bovis NK4B19: 4 reactions and 2 genes.

1. pyruvate:thiamin diphosphate acetaldehydetransferase (decarboxylating), EC 4.1.1.1
   H+ + Pyruvate + TPP → CO2 + 2-Hydroxyethyl-ThPP  (cytosol)
   Genes: scaffold00001_80151_78436 or scaffold00048_9302_11002

2. rxn00544, EC 4.1.1.1
   TPP + Acetaldehyde ⇌ 2-Hydroxyethyl-ThPP  (cytosol)
   Genes: scaffold00001_80151_78436 or scaffold00048_9302_11002

3. pyruvate carboxy-lyase (acetaldehyde-forming), EC 4.1.1.1
   H+ + Pyruvate → CO2 + Acetaldehyde  (cytosol)
   Genes: scaffold00001_80151_78436 or scaffold00048_9302_11002

4. 4-Methyl-2-oxopentanoate decarboxylase, EC 4.1.1.1
   H+ + 4MOP → CO2 + 3-Methylbutanal  (cytosol)
   Genes: scaffold00001_80151_78436 or scaffold00048_9302_11002

Subsystem: pyruvate fermentation to acetoin III